Valine, leucine and isoleucine degradation in an organism or community that the file does not name
Subsystem of lane821s003043_bin.1.s (franciscozorrilla/soil_auxo), a genome-scale metabolic model of an organism or community that the file does not name. It holds 7 reactions and 4 genes.
The model file names no subsystems; reactions are grouped by the subsystem or pathway that their identifiers have in BiGG, VMH, KEGG or MetaCyc, so a group may be only a fragment of its pathway.

reaction | equation | compartment | EC | gene rule | PMID
2 Methylprop 2 enoyl CoA  2 Methylbut 2 enoyl CoA | Trans-2-Methylbut-2-enoyl-CoA + H2O -> (S)-3-Hydroxy-2-methylbutyryl-CoA | cytosol | 4.2.1.17 | NODE_10_length_99952_cov_1106_314703_39 or NODE_10_length_99952_cov_1106_314703_54 | -
3 hydroxyacyl CoA dehydrogenase  2 Methylacetoacetyl CoA | (S)-3-Hydroxy-2-methylbutyryl-CoA + NAD+ <-> 2-Methyl-3-acetoacetyl-CoA + H+ + NADH | cytosol | 1.1.1.178, 1.1.1.35 | - | -
2-Methylacetyl-CoA thiolase | 2-Methyl-3-acetoacetyl-CoA + CoA -> Acetyl-CoA + Propanoyl-CoA | cytosol | 2.3.1.16, 2.3.1.9 | - | -
2-oxoisovalerate dehydrogenase (acylating; 4-methyl-2-oxopentaoate) | 4-Methyl-2-oxopentanoate + CoA + NAD+ <-> CO2 + Isovaleryl-CoA + NADH | cytosol | 1.2.1.25 | NODE_2_length_616176_cov_1010_765517_494 or NODE_6_length_164943_cov_907_760132_51 | -
2-oxoisovalerate dehydrogenase (acylating; 3-methyl-2-oxobutanoate) | 3-Methyl-2-oxobutanoate + CoA + NAD+ -> CO2 + Isobutyryl-CoA + NADH | cytosol | 1.2.1.25 | NODE_2_length_616176_cov_1010_765517_494 or NODE_6_length_164943_cov_907_760132_51 | -
R02661 | FAD + Isobutyryl-CoA <-> 2-Methylprop-2-enoyl-CoA + FADH2 | cytosol | - | - | -
2-oxoisovalerate dehydrogenase (acylating; 3-methyl-2-oxopentanoate) | (S)-3-Methyl-2-oxopentanoate + CoA + NAD+ -> 2-Methylbutanoyl-CoA + CO2 + NADH | cytosol | 1.2.1.25 | NODE_2_length_616176_cov_1010_765517_494 or NODE_6_length_164943_cov_907_760132_51 | -

Genes: NODE_10_length_99952_cov_1106_314703_39, NODE_10_length_99952_cov_1106_314703_54, NODE_2_length_616176_cov_1010_765517_494, NODE_6_length_164943_cov_907_760132_51